Cholesterol metabolism in Enterococcus faecium E6012
Subsystem of AGORA2 Enterococcus faecium E6012, a genome-scale metabolic model of Enterococcus faecium E6012, version 2.01. It holds 4 reactions and 4 genes.

reaction | equation | compartment | EC | gene rule | PMID
Dimethylallyltranstransferase | Dimethylallyl diphosphate + Isopentenyl diphosphate → Geranyl diphosphate + Diphosphate | cytosol | 2.5.1.1 | unknown gene and OMA_RS08275 and unknown genes | -
Geranyltranstransferase | Geranyl diphosphate + Isopentenyl diphosphate → Farnesyl diphosphate + Diphosphate | cytosol | 2.5.1.10 | unknown gene and OMA_RS08275 and unknown genes | -
Farnesyltranstransferase | Farnesyl diphosphate + Isopentenyl diphosphate → 2-trans,6-trans,10-trans-geranylgeranyl diphosphate(3-) + Diphosphate | cytosol | 2.5.1.29 | OMA_RS19525 or OMA_RS19530 | -
Farnesyltranstransferase (Trans, Trans, Cis-Geranylgeranyl Diphosphate-Generating) | Farnesyl diphosphate + Isopentenyl diphosphate → Diphosphate + trans,trans,cis-Geranylgeranyl diphosphate | cytosol | 2.5.1.- | OMA_RS10465 | -